recon2 (ImNotaGit/MTA): Purine catabolism
Organism: Homo sapiens
38 reactions and 51 genes.

- 3'-AMP(2-) + H2O → Adenosine + phosphate in the lysosome. 3'-nucleotidase (AMP), lysosome (EC 3.1.3.2), encoded by ACP2.
- H2O + H+ + Adenosine → Ammonium + Inosine in the cytosol. Adenosine deaminase (EC 3.5.4.4), encoded by ADA. PMID 12381379, 15016824. Added EC- JLR
- phosphate + Inosine ⇌ Hypoxanthine + alpha-D-Ribose 1-phosphate in the cytosol. purine-nucleoside phosphorylase (Inosine) (EC 3.4.2.1), encoded by PNP. PMID 14706628, 6087295, 9305963. Specificity not completely determined. Can also catalyse ribosyltransferase reactions of the type catalysed by EC 2.4.2.5, nucleoside ribosyltransferase
- phosphate + Deoxyinosine ⇌ 2-Deoxy-D-ribose 1-phosphate + Hypoxanthine in the cytosol. purine-nucleoside phosphorylase (Deoxyinosine) (EC 3.4.2.1), encoded by PNP. PMID 14706628, 6087295, 9305963. Specificity not completely determined. Can also catalyse ribosyltransferase reactions of the type catalysed by EC 2.4.2.5, nucleoside ribosyltransferase
- phosphate + 2-deoxyadenosine ⇌ 2-Deoxy-D-ribose 1-phosphate + Adenine in the cytosol. purine-nucleoside phosphorylase (Deoxyadenosine) (EC 3.4.2.1), encoded by PNP. PMID 6087295, 9305963. Specificity not completely determined. Can also catalyse ribosyltransferase reactions of the type catalysed by EC 2.4.2.5, nucleoside ribosyltransferase
- phosphate + Deoxyguanosine ⇌ 2-Deoxy-D-ribose 1-phosphate + Guanine in the cytosol. purine-nucleoside phosphorylase (Deoxyguanosine) (EC 3.4.2.1), encoded by PNP. PMID 6087295, 9305963. Specificity not completely determined. Can also catalyse ribosyltransferase reactions of the type catalysed by EC 2.4.2.5, nucleoside ribosyltransferase
- H2O + H+ + Guanine → Ammonium + Xanthine in the cytosol. guanine deaminase (EC 3.5.4.3), encoded by GDA. PMID 10075721.
- H2O + NAD+ + Xanthine → H+ + NADH + Urate in the cytosol. xanthine:NAD+ oxidoreductase Purine metabolism EC:1.17.1.4, encoded by (DGUOK) or (NM_001929.1). PMID 11246119, 12632927.
- H+ + Urate → H2O + urate radical in the cytosol. RE2591, no gene assigned. PMID 8325534. Closed in the default model.
- L-ascorbate + urate radical → Urate + monodehydroascorbate(1-) in the cytosol. RE2605, no gene assigned. PMID 8325534. Closed in the default model.
- Hydrogen peroxide + Urate ⇌ Urea + alloxan in the cytosol. RE2888 (EC 1.11.1.7), encoded by (TPO) or (PRDX6). PMID 10600166.
- H2O + O2 + Xanthine → Hydrogen peroxide + Urate in the cytosol. Xanthine:oxygen oxidoreductase Purine metabolism EC:1.17.3.2, encoded by (AI090874.1) or (AL048840.1) or (BG035985.1) or (HMGCS1) or (HMGCS2). PMID 16087479, 1643670, 16756494, 18600557, 8343533.
- phosphate + Guanosine ⇌ Guanine + alpha-D-Ribose 1-phosphate in the cytosol. purine-nucleoside phosphorylase (Guanosine) (EC 3.4.2.1), encoded by PNP. PMID 6087295, 9305963. Specificity not completely determined. Can also catalyse ribosyltransferase reactions of the type catalysed by EC 2.4.2.5, nucleoside ribosyltransferase
- Adenosine [cytosol] + Inosine [extracellular space] ⇌ Inosine [cytosol] + Adenosine [extracellular space]. Facilitated diffusion, encoded by FASN. PMID 1550832, 8438778.
- H+ + H2O + Adenosine → Inosine + Ammonium in the extracellular space. Adenosine deaminase, extracellular (EC 3.5.4.4), encoded by ADA. PMID 12381379, 15016824. adenosine deaminase has been found on cell surface in human (Gonzales-Gronow et al, JBC, 2004,279,20993-20998). IT
- H2O + IMP → phosphate + Inosine in the cytosol. 5'-nucleotidase (IMP) (EC 3.1.3.5), encoded by (NT5C2) or (NT5C1B) or (NT5C1B). PMID 11133996. Wide specificity for 5'-nucleotides Also see EC 3.1.3.31
- H2O + dAMP(2-) → phosphate + 2-deoxyadenosine in the lysosome. 5'-nucleotidase (dAMP), lysosome (EC 3.1.3.5), encoded by ACP2. Wide specificity for 5'-nucleotides Also see EC 3.1.3.31 IT
- H2O + AMP → Adenosine + phosphate in the lysosome. 5'-nucleotidase (AMP), lysosome (EC 3.1.3.5), encoded by ACP2. Wide specificity for 5'-nucleotides Also see EC 3.1.3.31 IT
- H2O + dGMP → phosphate + Deoxyguanosine in the lysosome. 5'-nucleotidase (dGMP), lysosomal (EC 3.1.3.5), encoded by ACP2. Wide specificity for 5'-nucleotides Also see EC 3.1.3.31 IT
- H2O + GMP → phosphate + Guanosine in the lysosome. 5'-nucleotidase (GMP), lysosome (EC 3.1.3.5), encoded by ACP2. Wide specificity for 5'-nucleotides Also see EC 3.1.3.31 IT
- O2 + H2O + Hypoxanthine → Hydrogen peroxide + Xanthine in the peroxisome. xanthine oxidase (EC 1.1.1.204), encoded by XDH. PMID 18538891, 18538892. IT EC 1.17.3.2. Thought to have a role in conversion of purine to allantoin which may not be relevant in humans
- NAD+ + H2O + Xanthine → H+ + NADH + Urate in the peroxisome. xanthine dehydrogenase, peroxisomal (EC 1.1.1.204), encoded by XDH. PMID 12637268, 8670112. Acts on a variety of purines and aldehydes. The animal enzyme can be interconverted to EC 1.1.3.22 xanthine oxidase (the oxidase form). IT
- O2 + H2O + Xanthine → Hydrogen peroxide + Urate in the peroxisome. xanthine  oxidase,peroxisomal (EC 1.1.1.204), encoded by XDH. PMID 12637268, 8670112. IT (1.17.3.2)
- H2O + Diphosphate → H+ + 2 phosphate in the peroxisome. Pyrophosphate phosphohydrolase EC:3.6.1.1, encoded by (AI990637.1) or (LHPP) or (PPA1) or (PPA2). PMID 10542310, 16300924. IT - fixed proton
- H2O + ADP → H+ + phosphate + AMP in the cytosol. ATP pyrophosphohydrolase Purine metabolism EC:3.6.1.5, no gene assigned. PMID 11278936.
- H2O + AMP → phosphate + Adenosine in the mitochondrion. Adenosine 5-monophosphate phosphohydrolase Purine metabolism EC:3.1.3.5, encoded by CPS1. PMID 1550832.
- AMP + Diphosphate ⇌ Adenine + 5-Phospho-alpha-D-ribose 1-diphosphate in the extracellular space. AMP:pyrophosphate phosphoribosyltransferase Purine metabolism EC:2.4.2.7, encoded by (AI769281.1) or (NT5C) or (NT5C1B) or (NT5C2) or (NT5C3A) or (NT5E) or (NT5M) or (RBAK) or (RDH14). PMID 6778226, 692402.
- H2O + GTP → H+ + Diphosphate + GMP in the cytosol. Guanosine 5-triphosphate pyrophosphohydrolase Purine metabolism EC:3.6.1.19, encoded by GNE. PMID 11278832, 4310599.
- Ammonium + NADP+ + IMP ⇌ 2 H+ + NADPH + GMP in the cytosol. NADH:guanosine-5-phosphate oxidoreductase(deaminating) Purine metabolism EC:1.7.1.7, encoded by (AKR1A1) or (AKR1B1). PMID 12009299, 12669231.
- H2O + ITP(3-) ⇌ H+ + phosphate + IDP(3-) in the extracellular space. ITP diphosphohydrolase Purine metabolism EC:3.6.1.5, encoded by (AA081045.1) or (AI620219.1) or (ALDH1A3) or (ALDH1B1) or (ALDH2) or (ALDH3A1) or (ALDH3A2) or (ALDH3B1) or (ALDH3B2) or (ALDH7A1) or (ALDH9A1) or (AU149534.1) or (T83654.1) or (U37519.1). PMID 15652174, 16752921, 17095758.
- ATP [cytosol] + AMP [peroxisome] ⇌ AMP [cytosol] + ATP [peroxisome]. Mitochondrial Carrier (MC) TCDB:2.A.29.20.1, encoded by (AA177072.1) or (FASN) or (OXSM). PMID 14598172, 18406340, 9759482.
- ATP [cytosol] + phosphate [mitochondrion] → phosphate [cytosol] + ATP [mitochondrion]. Facilitated diffusion, no gene assigned. PMID 8132483.
- ATP [cytosol] + ADP [lysosome] → ADP [cytosol] + ATP [lysosome]. Postulated transport reaction, no gene assigned. PMID 1459, 14598172, 18406340, 8132483.
- ADP [cytosol] + ATP [peroxisome] ⇌ ATP [cytosol] + ADP [peroxisome]. Utilized transport (EC 2.7.4.6), encoded by SGPL1. PMID 1459, 14598172, 18406340, 8132483.
- Hydrogen peroxide + Urate ⇌ Urea + alloxan in the extracellular space. RE2888 (EC 1.11.1.7), encoded by LPO. PMID 10600166.
- Hydrogen peroxide + Urate ⇌ Urea + alloxan in the nucleus. RE2888 (EC 1.11.1.7), encoded by MPO. PMID 10600166.
- H2O + 5-Hydroxyisourate ⇌ CO2 + Allantoin in the cytosol. RE3352, no gene assigned. PMID 11342423, 8248161.
- H2O + Allantoin ⇌ H+ + allantoate in the cytosol. RE2813 (EC 3.5.2.5), no gene assigned. PMID 11342423, 8248161. IT - fixed proton

Genes: ACP2, ADA, GDA, NT5C2, NT5C1B, PNP, XDH, AI990637.1, LHPP, PPA1, PPA2, CPS1, AI769281.1, NT5C, NT5C3A, NT5E, NT5M, RBAK, RDH14, GNE, AA081045.1, AI620219.1, ALDH1A3, ALDH1B1, ALDH2, ALDH3A1, ALDH3A2, ALDH3B1, ALDH3B2, ALDH7A1, ALDH9A1, AU149534.1, T83654.1, U37519.1, AKR1A1, AKR1B1, DGUOK, NM_001929.1, AI090874.1, AL048840.1, BG035985.1, HMGCS1, HMGCS2, FASN, AA177072.1, OXSM, SGPL1, TPO, PRDX6, LPO, MPO